A KEGG organism pathway
Organism: Wolbachia endosymbiont of Drosophila simulans wNo (Prokaryotes > Bacteria > Alphaproteobacteria > Wolbachia)
Projected from a reference pathway through KEGG orthologs, so not all of it need apply to this organism.

## Reaction sequence 1
(1) 5-Phospho-alpha-D-ribose 1-diphosphate + L-Glutamine => 5-Phosphoribosylamine. 5-Phosphoribosylamine + Diphosphate + L-Glutamate <=> L-Glutamine + 5-Phospho-alpha-D-ribose 1-diphosphate + H2O (R01072, EC 2.4.2.14). Catalysed by amidophosphoribosyltransferase: purF (wNo_07090).
(2) 5-Phosphoribosylamine => 5'-Phosphoribosylglycinamide. ATP + 5-Phosphoribosylamine + Glycine <=> ADP + Orthophosphate + 5'-Phosphoribosylglycinamide (R04144, EC 6.3.4.13). Catalysed by phosphoribosylamine---glycine ligase: purD (wNo_02540).
(3) 5'-Phosphoribosylglycinamide => 5'-Phosphoribosyl-N-formylglycinamide. 10-Formyltetrahydrofolate + 5'-Phosphoribosylglycinamide <=> Tetrahydrofolate + 5'-Phosphoribosyl-N-formylglycinamide (R04325, EC 2.1.2.2). Catalysed by phosphoribosylglycinamide formyltransferase 1: wNo_01700.
(4) 5'-Phosphoribosyl-N-formylglycinamide => 2-(Formamido)-N1-(5'-phosphoribosyl)acetamidine. ATP + 5'-Phosphoribosyl-N-formylglycinamide + L-Glutamine + H2O <=> ADP + Orthophosphate + 2-(Formamido)-N1-(5'-phosphoribosyl)acetamidine + L-Glutamate (R04463, EC 6.3.5.3). Catalysed by phosphoribosylformylglycinamidine synthase subunit PurQ / glutaminase: wNo_05360; phosphoribosylformylglycinamidine synthase subunit PurSL: wNo_11140.
(5) 2-(Formamido)-N1-(5'-phosphoribosyl)acetamidine => Aminoimidazole ribotide. ATP + 2-(Formamido)-N1-(5'-phosphoribosyl)acetamidine <=> ADP + Orthophosphate + Aminoimidazole ribotide (R04208, EC 6.3.3.1). Catalysed by phosphoribosylformylglycinamidine cyclo-ligase: purM (wNo_05410).
(6) Aminoimidazole ribotide => 5-Carboxyamino-1-(5-phospho-D-ribosyl)imidazole. ATP + Aminoimidazole ribotide + HCO3- <=> ADP + Orthophosphate + 5-Carboxyamino-1-(5-phospho-D-ribosyl)imidazole (R07404, EC 6.3.4.18). Catalysed by 5-(carboxyamino)imidazole ribonucleotide synthase: purK (wNo_03820).
(7) 5-Carboxyamino-1-(5-phospho-D-ribosyl)imidazole <=> 1-(5-Phospho-D-ribosyl)-5-amino-4-imidazolecarboxylate (R07405, EC 5.4.99.18). Catalysed by 5-(carboxyamino)imidazole ribonucleotide mutase: purE (wNo_06150).
(8) 1-(5-Phospho-D-ribosyl)-5-amino-4-imidazolecarboxylate <=> 1-(5'-Phosphoribosyl)-5-amino-4-(N-succinocarboxamide)-imidazole. ATP + 1-(5-Phospho-D-ribosyl)-5-amino-4-imidazolecarboxylate + L-Aspartate <=> ADP + Orthophosphate + 1-(5'-Phosphoribosyl)-5-amino-4-(N-succinocarboxamide)-imidazole (R04591, EC 6.3.2.6). Catalysed by phosphoribosylaminoimidazole-succinocarboxamide synthase: purC (wNo_05400).
(9) 1-(5'-Phosphoribosyl)-5-amino-4-(N-succinocarboxamide)-imidazole <=> 1-(5'-Phosphoribosyl)-5-amino-4-imidazolecarboxamide. 1-(5'-Phosphoribosyl)-5-amino-4-(N-succinocarboxamide)-imidazole <=> Fumarate + 1-(5'-Phosphoribosyl)-5-amino-4-imidazolecarboxamide (R04559, EC 4.3.2.2). Catalysed by adenylosuccinate lyase: purB (wNo_03540).
(10) 1-(5'-Phosphoribosyl)-5-amino-4-imidazolecarboxamide => 1-(5'-Phosphoribosyl)-5-formamido-4-imidazolecarboxamide. 10-Formyltetrahydrofolate + 1-(5'-Phosphoribosyl)-5-amino-4-imidazolecarboxamide <=> Tetrahydrofolate + 1-(5'-Phosphoribosyl)-5-formamido-4-imidazolecarboxamide (R04560, EC 2.1.2.3). Catalysed by phosphoribosylaminoimidazolecarboxamide formyltransferase / IMP cyclohydrolase: purH (wNo_02490).
(11) 1-(5'-Phosphoribosyl)-5-formamido-4-imidazolecarboxamide <=> IMP. IMP + H2O <=> 1-(5'-Phosphoribosyl)-5-formamido-4-imidazolecarboxamide (R01127, EC 3.5.4.10). Catalysed by phosphoribosylaminoimidazolecarboxamide formyltransferase / IMP cyclohydrolase: purH.

## Reaction sequence 2
(1) IMP => Xanthosine 5'-phosphate. IMP + NAD+ + H2O <=> Xanthosine 5'-phosphate + NADH + H+ (R01130, EC 1.1.1.205). Catalysed by IMP dehydrogenase: guaB (wNo_01950).
(2) Xanthosine 5'-phosphate => GMP. ATP + Xanthosine 5'-phosphate + Ammonia <=> AMP + Diphosphate + GMP (R01230, EC 6.3.5.2). Catalysed by GMP synthase (glutamine-hydrolysing): guaA (wNo_01580). Alternatively: ATP + Xanthosine 5'-phosphate + L-Glutamine + H2O <=> AMP + Diphosphate + GMP + L-Glutamate (R01231, EC 6.3.5.2). Catalysed by GMP synthase (glutamine-hydrolysing): guaA.
(3) GMP <=> GDP. ATP + GMP <=> ADP + GDP (R00332, EC 2.7.4.8). Catalysed by guanylate kinase: gmk (wNo_02310).
(4) GDP <=> GTP. ATP + GDP <=> ADP + GTP (R00330, EC 2.7.4.6). Catalysed by nucleoside-diphosphate kinase: ndk (wNo_04090).

## Reaction sequence 3
(1) IMP => N6-(1,2-Dicarboxyethyl)-AMP. GTP + IMP + L-Aspartate <=> GDP + Orthophosphate + N6-(1,2-Dicarboxyethyl)-AMP (R01135, EC 6.3.4.4). Catalysed by adenylosuccinate synthase: purA (wNo_00680).
(2) N6-(1,2-Dicarboxyethyl)-AMP => AMP. N6-(1,2-Dicarboxyethyl)-AMP <=> Fumarate + AMP (R01083, EC 4.3.2.2). Catalysed by adenylosuccinate lyase: purB.
(3) AMP <=> ADP. ATP + AMP <=> 2 ADP (R00127, EC 2.7.4.3). Catalysed by adenylate kinase: adk (wNo_08420).
(4) ADP <=> ATP. ATP + NDP <=> ADP + Nucleoside triphosphate (R00331, EC 2.7.4.6). Catalysed by nucleoside-diphosphate kinase: ndk.

## Reaction sequence 4
(1) ADP => dADP. dADP + Thioredoxin disulfide + H2O <=> Thioredoxin + ADP (R02017, EC 1.17.4.1). Catalysed by ribonucleoside-diphosphate reductase alpha chain: nrdA (wNo_08080); ribonucleoside-diphosphate reductase beta chain: nrdB (wNo_00820).
(2) dADP <=> dATP. ATP + dADP <=> ADP + dATP (R01137, EC 2.7.4.6). Catalysed by nucleoside-diphosphate kinase: ndk.
(3) New starting compound: GDP => dGDP. dGDP + Thioredoxin disulfide + H2O <=> GDP + Thioredoxin (R02019, EC 1.17.4.1). Catalysed by ribonucleoside-diphosphate reductase alpha chain: nrdA; ribonucleoside-diphosphate reductase beta chain: nrdB.
(4) dGDP <=> dGTP. ATP + dGDP <=> ADP + dGTP (R01857, EC 2.7.4.6). Catalysed by nucleoside-diphosphate kinase: ndk.
(5) New starting compound: CDP => dCDP. dCDP + Thioredoxin disulfide + H2O <=> Thioredoxin + CDP (R02024, EC 1.17.4.1). Catalysed by ribonucleoside-diphosphate reductase alpha chain: nrdA; ribonucleoside-diphosphate reductase beta chain: nrdB.
(6) dCDP => dCTP. ATP + dCDP <=> ADP + dCTP (R02326, EC 2.7.4.6). Catalysed by nucleoside-diphosphate kinase: ndk.
(7) New starting compound: UDP => dUDP. dUDP + Thioredoxin disulfide + H2O <=> Thioredoxin + UDP (R02018, EC 1.17.4.1). Catalysed by ribonucleoside-diphosphate reductase alpha chain: nrdA; ribonucleoside-diphosphate reductase beta chain: nrdB.
(8) dUDP => dUTP. ATP + dUDP <=> ADP + dUTP (R02331, EC 2.7.4.6). Catalysed by nucleoside-diphosphate kinase: ndk.

## Further reactions
- IMP => Inosine. IMP + H2O <=> Inosine + Orthophosphate (R01126, EC 3.1.3.5). Catalysed by 5'/3'-nucleotidase: surE (wNo_03880).
- AMP => Adenosine. AMP + H2O <=> Adenosine + Orthophosphate (R00183, EC 3.1.3.5). Catalysed by 5'/3'-nucleotidase: surE.
- GMP => Guanosine. GMP + H2O <=> Guanosine + Orthophosphate (R01227, EC 3.1.3.5). Catalysed by 5'/3'-nucleotidase: surE.
- D-Ribose 5-phosphate => 5-Phospho-alpha-D-ribose 1-diphosphate. ATP + D-Ribose 5-phosphate <=> AMP + 5-Phospho-alpha-D-ribose 1-diphosphate (R01049, EC 2.7.6.1). Catalysed by ribose-phosphate pyrophosphokinase: prsA (wNo_11080).
- dAMP <=> dADP. ATP + dAMP <=> ADP + dADP (R01547, EC 2.7.4.3). Catalysed by adenylate kinase: adk.
- dAMP <=> Deoxyadenosine. dAMP + H2O <=> Deoxyadenosine + Orthophosphate (R02088, EC 3.1.3.5). Catalysed by 5'/3'-nucleotidase: surE.
- Xanthosine 5'-phosphate => Xanthosine. Xanthosine 5'-phosphate + H2O <=> Xanthosine + Orthophosphate (R02719, EC 3.1.3.5). Catalysed by 5'/3'-nucleotidase: surE.
- dGMP <=> Deoxyguanosine. dGMP + H2O <=> Deoxyguanosine + Orthophosphate (R01968, EC 3.1.3.5). Catalysed by 5'/3'-nucleotidase: surE.
- dGMP <=> dGDP. ATP + dGMP <=> ADP + dGDP (R02090, EC 2.7.4.8). Catalysed by guanylate kinase: gmk.
- N6-Succino-2-amino-2'-deoxyadenylate => dZMP. N6-Succino-2-amino-2'-deoxyadenylate <=> dZMP + Fumarate (R12851, EC 4.3.2.2). Catalysed by adenylosuccinate lyase: purB.
- dZMP => dZDP. dZMP + ATP <=> dZDP + ADP (R12852, EC 2.7.4.8). Catalysed by guanylate kinase: gmk.
- dZDP => dZTP. dZDP + ATP <=> dZTP + ADP (R12853, EC 2.7.4.6). Catalysed by nucleoside-diphosphate kinase: ndk.
- dGTP => Deoxyguanosine. dGTP + H2O <=> Deoxyguanosine + Triphosphate (R01856, EC 3.1.5.1). Catalysed by dGTPase: dgt (wNo_04840).
- IDP <=> ITP. ATP + IDP <=> ADP + ITP (R00722, EC 2.7.4.6). Catalysed by nucleoside-diphosphate kinase: ndk.
- dIDP <=> dITP. ATP + dIDP <=> ADP + dITP (R03530, EC 2.7.4.6). Catalysed by nucleoside-diphosphate kinase: ndk.
- 3'-AMP => Adenosine. 3'-AMP + H2O <=> Adenosine + Orthophosphate (R01562, EC 3.1.3.6). Catalysed by 5'/3'-nucleotidase: surE.
- Guanosine 3'-phosphate => Guanosine. Guanosine 3'-phosphate + H2O <=> Guanosine + Orthophosphate (R02148, EC 3.1.3.6). Catalysed by 5'/3'-nucleotidase: surE.

## Compounds on the reference map, across all species
ATP; ADP; CO2; Ammonia; AMP; GDP; Glycine; DNA; GTP; RNA; Glyoxylate; 3'-Phosphoadenylyl sulfate; Adenosine 3',5'-bisphosphate; Sulfate; L-Glutamine; ITP; Urea; IDP; D-Ribose 5-phosphate; 5-Phospho-alpha-D-ribose 1-diphosphate; IMP; dATP; GMP; Adenine; Carbamoyl phosphate; dADP; Oxalate; Adenosine; Adenylyl sulfate; Guanine; Hypoxanthine; dGTP; HCO3-; Inosine; ADP-ribose; Deoxyguanosine; dAMP; dGDP; dGMP; Urate; Xanthine; Guanosine; Allantoate; Deoxyadenosine; 3',5'-Cyclic AMP; (S)-Ureidoglycolate; alpha-D-Ribose 1-phosphate; Xanthosine 5'-phosphate; XTP; Oxalureate; 3',5'-Cyclic GMP; Guanosine 3',5'-bis(diphosphate); P1,P4-Bis(5'-adenosyl)tetraphosphate; P1,P4-Bis(5'-guanosyl) tetraphosphate; dIDP; dITP; 3'-AMP; Oxamate; Xanthosine; (S)-Ureidoglycine; (R)(-)-Allantoin; (S)-Allantoin; 2',3'-Cyclic AMP; N-Formiminoglycine; 5-Phosphoribosylamine; Aminoimidazole ribotide; Adenosine tetraphosphate; Inosine 5'-tetraphosphate; N6-(1,2-Dicarboxyethyl)-AMP; 5'-Phosphoribosylglycinamide; 5-Amino-4-imidazolecarboxyamide; 5'-Phosphoribosyl-N-formylglycinamide; P1,P4-Bis(5'-xanthosyl) tetraphosphate; Guanosine 3'-diphosphate 5'-triphosphate; 2-(Formamido)-N1-(5'-phosphoribosyl)acetamidine; 1-(5'-Phosphoribosyl)-5-amino-4-imidazolecarboxamide; 1-(5'-Phosphoribosyl)-5-formamido-4-imidazolecarboxamide; 1-(5-Phospho-D-ribosyl)-5-amino-4-imidazolecarboxylate; 1-(5'-Phosphoribosyl)-5-amino-4-(N-succinocarboxamide)-imidazole; 5-Aminoimidazole; Deoxyinosine; Urate-3-ribonucleoside; 5-Ureido-4-imidazole carboxylate; 5-Amino-4-imidazole carboxylate; Acetyl adenylate; Guanosine 3'-phosphate; 2',3'-Cyclic GMP; Imidazolone; 2'-Deoxyinosine 5'-phosphate; P1,P3-Bis(5'-adenosyl) triphosphate; 5'-Benzoylphosphoadenosine; 5'-Butyrylphosphoinosine; 5-Hydroxyisourate; 5-Hydroxy-2-oxo-4-ureido-2,5-dihydro-1H-imidazole-5-carboxylate; 5-Carboxyamino-1-(5-phospho-D-ribosyl)imidazole; N6-Succino-2-amino-2'-deoxyadenylate; dZMP; dZDP; dZTP; 8-Hydroxyadenine; 2,8-Dihydroxyadenine

Name of this pathway: Purine metabolism - Wolbachia endosymbiont of Drosophila simulans wNo
KEGG pathway wed00230
Class: Metabolism > Nucleotide metabolism

## Modules complete in this genome
- De novo purine biosynthesis, PRPP + glutamine => IMP (M00048)
- Adenine ribonucleotide biosynthesis, IMP => ADP,ATP (M00049)
- Guanine ribonucleotide biosynthesis, IMP => GDP,GTP (M00050)
- Deoxyribonucleotide biosynthesis, ADP/GDP/CDP/UDP => dATP/dGTP/dCTP/dUTP (M00053)
- PRPP biosynthesis, ribose-5P => PRPP (M00005)

## Related pathways
- Pentose phosphate pathway; Arginine biosynthesis; Alanine, aspartate and glutamate metabolism; Glycine, serine and threonine metabolism; Glyoxylate and dicarboxylate metabolism; Thiamine metabolism; Riboflavin metabolism; Folate biosynthesis
